AGORA2 Aggregatibacter aphrophilus ATCC 33389: Phenylalanine metabolism
Organism: Aggregatibacter aphrophilus ATCC 33389
11 reactions and 20 genes.

1. 3-deoxy-D-arabino-heptulosonate 7-phosphate synthetase, EC 4.1.2.15
   D-Erythrose 4-phosphate + H2O + Phosphoenolpyruvate => 2-Dehydro-3-deoxy-D-arabino-heptonate 7-phosphate + phosphate  (cytosol)
   Genes: ATCC33389_RS01360 and unknown genes
   MetaNetX MNXR1486

2. 3-dehydroquinate synthase, EC 4.2.3.4
   2-Dehydro-3-deoxy-D-arabino-heptonate 7-phosphate => 3-Dehydroquinate + phosphate  (cytosol)
   Genes: aroB [WP_005704480.1] or ATCC33389_RS08015
   MetaNetX MNXR1594

3. 3-dehydroquinate dehydratase, irreversible, EC 4.2.1.10
   3-Dehydroquinate => 3-Dehydroshikimate + H2O  (cytosol)
   Genes: ATCC33389_RS07305 or aroQ [WP_032995281.1]
   MetaNetX MNXR55233

4. shikimate dehydrogenase, EC 1.1.1.25
   3-Dehydroshikimate + H+ + NADPH <=> NADP+ + Shikimate  (cytosol)
   Genes: ATCC33389_RS10110 or EL144_RS09520 [WP_005703975.1] or ATCC33389_RS05615 or aroE [WP_005704977.1]
   MetaNetX MNXR55917

5. shikimate kinase, EC 2.7.1.71
   ATP + Shikimate => ADP + H+ + Shikimate 5-phosphate  (cytosol)
   Genes: aroK [WP_005704481.1] or ATCC33389_RS08020
   MetaNetX MNXR4842

6. 3-phosphoshikimate 1-carboxyvinyltransferase, EC 2.5.1.19
   Phosphoenolpyruvate + Shikimate 5-phosphate <=> 5-O-(1-Carboxyvinyl)-3-phosphoshikimate + phosphate  (cytosol)
   Genes: ATCC33389_RS05185
   MetaNetX MNXR4464

7. chorismate synthase, EC 4.2.3.5
   5-O-(1-Carboxyvinyl)-3-phosphoshikimate => chorismate + phosphate  (cytosol)
   Genes: aroC [WP_005703664.1] or ATCC33389_RS04125
   MetaNetX MNXR1160

8. L-arogenate:2-oxoglutarate aminotransferase, EC 2.6.1.57
   L-Arogenate + Oxaloacetate <=> L-aspartate + Prephenate  (cytosol)
   Genes: ATCC33389_RS04990 or ATCC33389_RS05190
   MetaNetX MNXR8691

9. prephenate dehydratase, EC 4.2.1.51
   H+ + Prephenate => CO2 + H2O + keto-phenylpyruvate  (cytosol)
   Genes: ATCC33389_RS06730
   MetaNetX MNXR4404

10. Phenylalanine Transaminase, EC 2.6.1.1, 2.6.1.42, 2.6.1.5, 2.6.1.57, 2.6.1.58, 2.6.1.9
   2-Oxoglutarate + L-phenylalanine <=> L-glutamate + keto-phenylpyruvate  (cytosol)
   Genes: (ATCC33389_RS07580 and ATCC33389_RS05190) or ATCC33389_RS04990
   Rhea 25155; KEGG R00694; MetaNetX MNXR102631

11. L-Phenylalanine Carboxy-Lyase, EC 4.1.1.28, 4.1.1.53
   H+ + L-phenylalanine => CO2 + 2-phenylethanamine  (cytosol)
   Genes: ATCC33389_RS02365 or ppc [WP_005703286.1]
   Rhea 19720; KEGG R00699; MetaNetX MNXR102650